Lysine biosynthesis in Absiella dolichum (metagenomic species pangenome msp_0852)
Subsystem of Gut microbiome atlas model msp_0852, a genome-scale metabolic model of Absiella dolichum (metagenomic species pangenome msp_0852). It holds 13 reactions.
The model file names no subsystems; reactions are grouped by the subsystem or pathway that their identifiers have in BiGG, VMH, KEGG or MetaCyc, so a group may be only a fragment of its pathway.

1. N6-Acetyl-LL-2,6-diaminoheptanedioate amidohydrolase, EC 3.5.1.47
   H2O + N-acetyl-LL-2,6-diaminopimelate → Acetate + LL-2,6-Diaminopimelate  (cytosol)

2. N-Succinyl-LL-2,6-diaminoheptanedioate amidohydrolase, EC 3.5.1.18
   H2O + N-Succinyl-L-2,6-diaminopimelate ⇌ Succinate + LL-2,6-Diaminopimelate  (cytosol)

3. LL-2,6-Diaminoheptanedioate 2-epimerase, EC 5.1.1.7
   LL-2,6-Diaminopimelate ⇌ meso-2,6-Diaminopimelate  (cytosol)

4. meso-2,6-Diaminoheptanedioate carboxy-lyase, EC 4.1.1.20
   H+ + meso-2,6-Diaminopimelate → CO2 + L-Lysine  (cytosol)

5. meso-2,6-diaminoheptanedioate:NADP+ oxidoreductase (deaminating), EC 1.4.1.16
   H2O + NADP + meso-2,6-Diaminopimelate ⇌ NADPH + NH3 + H+ + L-2-Amino-6-oxopimelate  (cytosol)

6. UDP-N-acetylmuramoyl-L-alanyl-D-glutamate:meso-2,6-, EC 6.3.2.13
   ATP + meso-2,6-Diaminopimelate + UDP-N-acetylmuramoyl-L-alanyl-D-glutamate → ADP + Phosphate + H+ + UDP-N-acetylmuramoyl-L-alanyl-D-gamma-glutamyl-meso-2-6-diaminopimelate  (cytosol)

7. UDP-N-acetylmuramoyl-L-alanyl-D-glutamyl-meso-2,6-, EC 6.3.2.10, 6.3.2.15
   ATP + Ala-Ala + UDP-N-acetylmuramoyl-L-alanyl-D-gamma-glutamyl-meso-2-6-diaminopimelate → ADP + Phosphate + H+ + UDP-N-acetylmuramoyl-L-alanyl-D-glutamyl-6-carboxy-L-lysyl-D-alanyl- D-alanine  (cytosol)

8. LL-2,6-diaminoheptanedioate:2-oxoglutarate aminotransferase, EC 2.6.1.83
   2-Oxoglutarate + LL-2,6-Diaminopimelate → H2O + L-Glutamate + H+ + tetrahydrodipicolinate  (cytosol)

9. Acetyl-L,L-diaminopimelate aminotransferase, EC 2.6.1.-
   2-Oxoglutarate + N-acetyl-LL-2,6-diaminopimelate ⇌ L-Glutamate + L-2-Acetamido-6-oxopimelate  (cytosol)

10. N-Succinyl-L-2,6-diaminoheptanedioate:2-ocoglytarate, EC 2.6.1.17
   2-Oxoglutarate + N-Succinyl-L-2,6-diaminopimelate ⇌ L-Glutamate + N-Succinyl-L-2-amino-6-oxopimelate  (cytosol)

11. Acetyl-CoA:L-2,3,4,5-tetrahydrodipicolinate N2-acetyltransferase, EC 2.3.1.89
   H2O + Acetyl-CoA + tetrahydrodipicolinate ⇌ CoA + L-2-Acetamido-6-oxopimelate  (cytosol)

12. 2,3,4,5-Tetrahydrodipicolinate:NAD+ oxidoreductase, EC 1.3.1.26
   NAD + tetrahydrodipicolinate ⇌ NADH + H+ + Dihydrodipicolinate  (cytosol)

13. 2,3,4,5-Tetrahydrodipicolinate:NADP+ oxidoreductase, EC 1.3.1.26
   NADP + tetrahydrodipicolinate ⇌ NADPH + H+ + Dihydrodipicolinate  (cytosol)